KBase model GCF_000196815.1: Folate biosynthesis
Organism: Nitrospira defluvii
13 reactions and 7 genes.
The model file names no subsystems; reactions are grouped by the subsystem or pathway that their identifiers have in BiGG, VMH, KEGG or MetaCyc, so a group may be only a fragment of its pathway.

reaction | equation | compartment | EC | gene rule | PMID
rxn01257_c0: chorismate:L-glutamine aminotransferase | L-Glutamine + Chorismate ⇌ L-Glutamate + ADC | cytosol | 2.6.1.85 | NIDE_RS09325 or NIDE_RS09325 or NIDE_RS17075 | -
rxn01603_c0: 7,8-dihydropteroate:L-glutamate ligase (ADP-forming) | ATP + L-Glutamate + Dihydropteroate → ADP + Phosphate + H+ + Dihydrofolate | cytosol | 6.3.2.12, 6.3.2.17 | NIDE_RS07275 | -
rxn00689_c0: Tetrahydrofolate:L-glutamate gamma-ligase (ADP-forming) | ATP + L-Glutamate + Tetrahydrofolate → ADP + Phosphate + H+ + THF-L-glutamate | cytosol | 6.3.2.17 | NIDE_RS07275 | -
rxn03841_c0: 4-amino-4-deoxychorismate pyruvate-lyase | ADC → Pyruvate + H+ + ABEE | cytosol | 4.1.3.38 | - | -
rxn02201_c0: 2-amino-4-hydroxy-6-hydroxymethyl-7,8-dihydropteridine-diphosphate:4-aminobenzoate 2-amino-4-hydroxydihydropteridine-6-methenyltransferase | ABEE + 2-Amino-4-hydroxy-6-hydroxymethyl-7-8-dihydropteridinediphosphate → PPi + H+ + Dihydropteroate | cytosol | 2.5.1.15 | NIDE_RS12545 | -
rxn02200_c0: 2-amino-4-hydroxy-6-hydroxymethyl-7,8-dihydropteridine:4-aminobenzoate 2-amino-4-hydroxydihydropteridine-6-methenyltransferase | ABEE + 6-hydroxymethyl dihydropterin ⇌ H2O + Dihydropteroate | cytosol | 2.5.1.15 | NIDE_RS12545 | -
rxn00302_c0: GTP 8,9-hydrolase | H2O + GTP → Formamidopyrimidine nucleoside triphosphate | cytosol | 3.5.4.16 | NIDE_RS16270 | -
rxn03419_c0: formamidopyrimidine nucleoside triphosphate amidohydrolase | H2O + Formamidopyrimidine nucleoside triphosphate ⇌ Formate + H+ + 2,5-Diaminopyrimidine nucleoside triphosphate | cytosol | 3.5.4.16 | NIDE_RS16270 | -
rxn03421_c0: 2,5-Diaminopyrimidine nucleoside triphosphate mutase | 2,5-Diaminopyrimidine nucleoside triphosphate ⇌ 2,5-Diamino-6-(5'-triphosphoryl-3',4'-trihydroxy-2'-oxopentyl)- amino-4-oxopyrimidine | cytosol | 3.5.4.16 | NIDE_RS16270 | -
rxn03174_c0: 2-Amino-4-hydroxy-6-(erythro-1,2,3-trihydroxypropyl) dihydropteridine triphosphate hydrolase | 2,5-Diamino-6-(5'-triphosphoryl-3',4'-trihydroxy-2'-oxopentyl)- amino-4-oxopyrimidine → H2O + 7,8-Dihydroneopterin 3'-triphosphate | cytosol | 3.5.4.16 | NIDE_RS16270 | -
rxn02986_c0: 2-amino-4-hydroxy-6-(erythro-1,2,3-trihydroxypropyl) dihydropteridine triphosphate lyase | 7,8-Dihydroneopterin 3'-triphosphate ⇌ Triphosphate + 6-Pyruvoyltetrahydropterin | cytosol | 4.2.3.12 | NIDE_RS16275 | -
rxn03167_c0: 2-Amino-4-hydroxy-6-(erythro-1,2,3-trihydroxypropyl) dihydropteridine triphosphate phosphohydrolase (alkaline optimum) | 3 H2O + 7,8-Dihydroneopterin 3'-triphosphate → 3 Phosphate + 3 H+ + Dihydroneopterin | cytosol | 3.1.3.1 | NIDE_RS15805 | -
rxn02504_c0: 2-amino-4-hydroxy-6-(D-erythro-1,2,3-trihydroxypropyl)-7,8-dihydropteridine glycolaldehyde-lyase | Dihydroneopterin → Glycolaldehyde + 6-hydroxymethyl dihydropterin | cytosol | 4.1.2.25 | - | -

Genes: NIDE_RS12545, NIDE_RS16270, NIDE_RS16275, NIDE_RS15805, NIDE_RS09325, NIDE_RS17075, NIDE_RS07275